One subsystem of AGORA2 Escherichia coli KTE179, a genome-scale metabolic model of Escherichia coli KTE179, version 2.01: 30 reactions and 42 genes.

1. homoserine O-succinyltransferase, EC 2.3.1.46
   L-homoserine + Succinyl-CoA -> Coenzyme A + O-Succinyl-L-homoserine  (cytosol)
   Genes: 1169403.3.4353.peg

2. O-succinylhomoserine lyase reversible, EC 4.2.99.9
   L-cysteine + O-Succinyl-L-homoserine <-> L-cystathionine + proton + Succinate  (cytosol)
   Genes: WKW_RS03515 or WP_000197200.1

3. cystathionine b-lyase, EC 4.4.1.8
   L-cystathionine + Water -> L-homocysteine + Ammonium + Pyruvate  (cytosol)
   Genes: 1169403.3.3294_18.peg

4. Adenosylhomocysteinase, EC 3.3.1.1
   S-Adenosyl-L-homocysteine + Water <-> Adenosine + L-homocysteine  (cytosol)
   Genes: WKW_RS04065

5. Cystathionine Beta-Synthase, EC 4.2.1.22
   L-homocysteine + L-serine -> L-cystathionine + Water  (cytosol)
   Genes: 1169403.3.2596_5.peg or 1169403.3.2602_7.peg

6. Methionine Synthase, EC 2.1.1.13
   5-Methyltetrahydrofolate + L-homocysteine -> proton + L-methionine + 5,6,7,8-Tetrahydrofolate  (cytosol)
   Genes: 1169403.3.4359.peg

7. Methionine Adenosyltransferase, EC 2.5.1.6
   ATP + Water + L-methionine -> S-Adenosyl-L-methionine + hydrogenphosphate + Diphosphate  (cytosol)
   Genes: WKW_RS08760 or WKW_RS22080

8. Methyltransferase, EC 2.1.1.-
   5 Methyltetrahydropteroyltri L glutamate + S-Adenosyl-L-homocysteine + proton <-> S-Adenosyl-L-methionine + Tetrahydropteroyltri L glutamate  (cytosol)
   Genes: WKW_RS04130 or WP_000153955.1

9. S-adenosyl-L-methionine:(S)-coclaurine-N-methyltransferase
   S-Adenosyl-L-methionine + (S)-Coclaurine <-> S-Adenosyl-L-homocysteine + proton + (S)-N-Methylcoclaurine  (cytosol)
   Genes: WP_001286588.1 or WKW_RS16480

10. S-adenosylhomocysteine nucleosidase reversible, EC 3.2.2.9
   S-Adenosyl-L-homocysteine + Water <-> Adenine + S-Ribosyl-L-homocysteine  (cytosol)
   Genes: WKW_RS23180 and WKW_RS23180

11. S-ribosylhomocysteine cleavage enzyme, EC 4.4.1.21
   S-Ribosyl-L-homocysteine -> 4,5-dihydroxy-2,3-pentanedione + L-homocysteine  (cytosol)
   Genes: WKW_RS10080 or WP_001130211.1

12. 5 methyltetrahydropteroyltriglutamate homocysteine S methyltransferase, EC 2.1.1.14
   5 Methyltetrahydropteroyltri L glutamate + L-homocysteine -> L-methionine + Tetrahydropteroyltri L glutamate  (cytosol)
   Genes: 1169403.3.4153_18.peg

13. methionine g lyase, EC 4.4.1.11
   Water + L-methionine -> 2-Oxobutanoate + Methanethiol + Ammonium  (cytosol)
   Genes: WKW_RS14720

14. O-succinylhomoserine lyase (elimination), reversible, EC 4.2.99.9
   Water + O-Succinyl-L-homoserine <-> 2-Oxobutanoate + proton + Ammonium + Succinate  (cytosol)
   Genes: WKW_RS03515 or WP_000197200.1

15. L-methionine methanethiol-lyase
   L-methionine <-> 2-Aminobut-2-enoate + Methanethiol  (cytosol)
   Genes: WKW_RS14720

16. L-methionine-S-oxide reductase, reversible, EC 1.8.4.13, 1.8.4.14
   L-Methionine Sulfoxide + Reduced thioredoxin <-> Water + L-methionine + Oxidized thioredoxin  (cytosol)
   Genes: WKW_RS01910

17. cysteine synthase (Thiosulfate), EC 2.5.1.47
   O-Acetyl-L-serine + Reduced thioredoxin + thiosulfate(2-) <-> Acetate + L-cysteine + proton + Sulfite + Oxidized thioredoxin  (cytosol)
   Genes: WKW_RS11630

18. Cysteine Desulfhydrase, EC 4.4.1.1
   L-cysteine + Water -> Hydrogen sulfide + Ammonium + Pyruvate  (cytosol)
   Genes: WKW_RS08260 or WP_000763935.1

19. cysteine synthase, EC 2.5.1.47
   O-Acetyl-L-serine + Hydrogen sulfide -> Acetate + L-cysteine + proton  (cytosol)
   Genes: 1169403.3.2596_5.peg or 1169403.3.2602_7.peg

20. Cysteine Transaminase, EC 2.6.1.1, 2.6.1.3
   2-Oxoglutarate + L-cysteine <-> L-glutamate + 3-mercaptopyruvate  (cytosol)
   Genes: WP_000612051.1

21. 2-keto-4-methylthiobutyrate transamination, EC 2.6.1.5, 2.6.1.57
   2-keto-4-methylthiobutyrate + L-glutamate -> 2-Oxoglutarate + L-methionine  (cytosol)
   Genes: WKW_RS20910

22. 3-Mercaptopyruvate:Cyanide Sulfurtransferase, EC 2.8.1.2
   3-mercaptopyruvate + Sulfite -> Pyruvate + thiosulfate(2-)  (cytosol)
   Genes: WP_000951218.1 or WKW_RS20125

23. 3-sulfolactate bisulfite-lyase
   3-Sulfolactate <-> proton + Pyruvate + Sulfite  (cytosol)
   Genes: WKW_RS15980 or WP_001237802.1

24. 3-Mercaptolactate:NAD+ Oxidoreductase, EC 1.1.1.27
   3-Mercaptolactate + Nicotinamide adenine dinucleotide <-> proton + 3-mercaptopyruvate + Nicotinamide adenine dinucleotide - reduced  (cytosol)
   Genes: WKW_RS05200

25. 3-Mercaptopyruvate Sulfurtransferase, EC 2.8.1.2
   hydrogen cyanide + 3-mercaptopyruvate -> proton + Pyruvate + thiocyanate  (cytosol)
   Genes: WP_000951218.1 or WKW_RS20125

26. O-Acetyl-L-homoserine succinate-lyase (adding cysteine), EC 2.5.1.48
   O-Acetyl-L-homoserine + L-cysteine -> Acetate + L-cystathionine + proton  (cytosol)
   Genes: 1169403.3.4281.peg

27. S-adenosyl-L-methionine:S-adenosyl-L-methionine 3-amino-3-carboxypropyltransferase
   3 S-Adenosyl-L-methionine <-> 3 5-Methylthioadenosine + 4 proton + Nicotianamine  (cytosol)
   Genes: WKW_RS11630

28. RE3009C
   Phosphoadenosine phosphosulfate + Reduced thioredoxin -> 2 proton + adenosine 3,5-bismonophosphate(4-) + Sulfite + Oxidized thioredoxin  (cytosol)
   Genes: (WKW_RS09720 and unknown gene) or (WP_000526507.1 or WP_000534662.1 or WP_000213028.1)

29. Serine acetyltransferase (EC 2.3.1.30)
   Acetyl-CoA + L-serine -> O-Acetyl-L-serine + Coenzyme A  (cytosol)
   Genes: 1169403.3.339_4.peg or 1169403.3.3937_1.peg

30. L-Serine Ammonia-Lyase Ec:4.3.1.17
   L-serine -> Ammonium + Pyruvate  (cytosol)
   Genes: WP_000624295.1 or WP_000622122.1 or ((WKW_RS15220 or WKW_RS07700 or WKW_RS09535) and (WKW_RS15220 or WKW_RS07700 or WKW_RS09535))

Genes: WKW_RS04130, WP_000153955.1, WKW_RS04065, WKW_RS23180, WP_001286588.1, WKW_RS16480, WKW_RS11630, WKW_RS08260, WP_000763935.1, 1169403.3.2596_5.peg, 1169403.3.2602_7.peg, WP_000612051.1, 1169403.3.3294_18.peg, WP_000951218.1, WKW_RS20125, 1169403.3.4353.peg, WKW_RS05200, WKW_RS08760, WKW_RS22080, 1169403.3.4281.peg, WKW_RS14720, 1169403.3.4359.peg, WKW_RS01910, 1169403.3.4153_18.peg, WKW_RS09720, WP_000526507.1, WP_000534662.1, WP_000213028.1, WKW_RS10080, WP_001130211.1, 1169403.3.339_4.peg, 1169403.3.3937_1.peg, WKW_RS03515, WP_000197200.1, WKW_RS15980, WP_001237802.1, WKW_RS20910, WP_000624295.1, WP_000622122.1, WKW_RS15220, WKW_RS07700, WKW_RS09535

Subsystem: Methionine and cysteine metabolism